Pathway: Biosynthesis of nucleotide sugars - Echinicola marina
KEGG pathway emai01250
Organism: Echinicola marina (Prokaryotes > Bacteria > Bacteroidota > Echinicola)
Derived from the reference map by orthology, which does not show that the pathway is active here.
Class: Pathway map

CMP-KDO biosynthesis, ribulose-5P => CMP-KDO (module M00063, complete in this genome)
1. D-Ribulose 5-phosphate => D-Arabinose 5-phosphate. D-Arabinose 5-phosphate <=> D-Ribulose 5-phosphate (R01530, EC 5.3.1.13). Catalysed by arabinose-5-phosphate isomerase: KZP23_00785.
2. D-Arabinose 5-phosphate => 3-Deoxy-D-manno-octulosonate 8-phosphate. 3-Deoxy-D-manno-octulosonate 8-phosphate + Orthophosphate <=> Phosphoenolpyruvate + D-Arabinose 5-phosphate + H2O (R03254, EC 2.5.1.55). Catalysed by 2-dehydro-3-deoxyphosphooctonate aldolase (KDO 8-P synthase): kdsA (KZP23_10660).
3. 3-Deoxy-D-manno-octulosonate 8-phosphate => 3-Deoxy-D-manno-octulosonate. 3-Deoxy-D-manno-octulosonate 8-phosphate + H2O <=> 3-Deoxy-D-manno-octulosonate + Orthophosphate (R03350, EC 3.1.3.45). Catalysed by 3-deoxy-D-manno-octulosonate 8-phosphate phosphatase (KDO 8-P phosphatase): KZP23_10655.
4. 3-Deoxy-D-manno-octulosonate => CMP-3-deoxy-D-manno-octulosonate. CTP + 3-Deoxy-D-manno-octulosonate <=> Diphosphate + CMP-3-deoxy-D-manno-octulosonate (R03351, EC 2.7.7.38). Catalysed by 3-deoxy-manno-octulosonate cytidylyltransferase (CMP-KDO synthetase): kdsB (KZP23_19830).

dTDP-L-Rha biosynthesis, Glc-1P => dTDP-L-Rha (module M00793, complete in this genome)
1. D-Glucose 1-phosphate => dTDP-glucose. dTTP + D-Glucose 1-phosphate <=> Diphosphate + dTDP-glucose (R02328, EC 2.7.7.24). Catalysed by glucose-1-phosphate thymidylyltransferase: rfbA (KZP23_11835).
2. dTDP-glucose => dTDP-4-oxo-6-deoxy-D-glucose. dTDP-glucose <=> dTDP-4-oxo-6-deoxy-D-glucose + H2O (R06513, EC 4.2.1.46). Catalysed by dTDP-glucose 4,6-dehydratase: rfbB (KZP23_11695).
3. dTDP-4-oxo-6-deoxy-D-glucose <=> dTDP-4-dehydro-beta-L-rhamnose (R06514, EC 5.1.3.13). Catalysed by dTDP-4-dehydrorhamnose 3,5-epimerase: rfbC (KZP23_05280).
4. dTDP-4-dehydro-beta-L-rhamnose => dTDP-L-rhamnose. dTDP-L-rhamnose + NADP+ <=> dTDP-4-dehydro-beta-L-rhamnose + NADPH + H+ (R02777, EC 1.1.1.133). Catalysed by dTDP-4-dehydrorhamnose reductase: KZP23_08740.

UDP-GalNAcA biosynthesis, UDP-GlcNAc => UDP-GalNAcA (module M01036, complete in this genome)
1. UDP-N-acetyl-alpha-D-glucosamine => UDP-N-acetyl-2-amino-2-deoxy-D-glucuronate. UDP-N-acetyl-alpha-D-glucosamine + 2 NAD+ + H2O <=> UDP-N-acetyl-2-amino-2-deoxy-D-glucuronate + 2 NADH + 2 H+ (R00421, EC 1.1.1.136). Catalysed by UDP-N-acetyl-D-glucosamine/UDP-N-acetyl-D-galactosamine dehydrogenase: KZP23_21795, KZP23_21830.
2. UDP-N-acetyl-2-amino-2-deoxy-D-glucuronate <=> UDP-N-acetyl-D-galactosaminuronic acid (R08706, EC 5.1.3.45). Catalysed by UDP-N-acetylglucosamine/UDP-N-acetyl-alpha-D-glucosaminouronate 4-epimerase: KZP23_21840.
3. From the substrate of step 1: UDP-N-acetyl-alpha-D-glucosamine <=> UDP-N-acetyl-D-galactosamine (R00418, EC 5.1.3.7). Catalysed by UDP-N-acetylglucosamine/UDP-N-acetyl-alpha-D-glucosaminouronate 4-epimerase: KZP23_21840.
4. UDP-N-acetyl-D-galactosamine => UDP-N-acetyl-D-galactosaminuronic acid. UDP-N-acetyl-D-galactosamine + 2 NAD+ + H2O <=> UDP-N-acetyl-D-galactosaminuronic acid + 2 NADH + 2 H+ (R06894, EC 1.1.1.-). Catalysed by UDP-N-acetyl-D-glucosamine/UDP-N-acetyl-D-galactosamine dehydrogenase: KZP23_21795, KZP23_21830.

GDP-Man biosynthesis, Fru-6P => GDP-Man (module M01000, complete in this genome)
1. D-Fructose 6-phosphate <=> D-Mannose 6-phosphate. D-Mannose 6-phosphate <=> D-Fructose 6-phosphate (R00772, EC 5.3.1.8). Catalysed by mannose-1-phosphate guanylyltransferase / mannose-6-phosphate isomerase: KZP23_02850.
2. D-Mannose 6-phosphate <=> D-Mannose 1-phosphate (R01818, EC 5.4.2.8). Catalysed by phosphomannomutase: glmM (KZP23_06585).
3. D-Mannose 1-phosphate => GDP-mannose. GTP + D-Mannose 1-phosphate <=> Diphosphate + GDP-mannose (R00885, EC 2.7.7.13). Catalysed by mannose-1-phosphate guanylyltransferase: KZP23_00780, KZP23_21835; mannose-1-phosphate guanylyltransferase / mannose-6-phosphate isomerase: KZP23_02850.

UDP-Gal biosynthesis, Gal => UDP-Gal (module M00554, complete in this genome)
1. alpha-D-Galactose => alpha-D-Galactose 1-phosphate. ATP + alpha-D-Galactose <=> ADP + alpha-D-Galactose 1-phosphate (R01092, EC 2.7.1.6). Catalysed by galactokinase: KZP23_03780.
2. alpha-D-Galactose 1-phosphate => UDP-alpha-D-galactose. UDP-glucose + alpha-D-Galactose 1-phosphate <=> D-Glucose 1-phosphate + UDP-alpha-D-galactose (R00955, EC 2.7.7.12). Catalysed by UDPglucose--hexose-1-phosphate uridylyltransferase: KZP23_03775.

GDP-L-Fuc biosynthesis, GDP-Man => GDP-L-Fuc (module M01016, complete in this genome)
1. GDP-mannose => GDP-4-dehydro-6-deoxy-D-mannose. GDP-mannose <=> GDP-4-dehydro-6-deoxy-D-mannose + H2O (R00888, EC 4.2.1.47). Catalysed by GDPmannose 4,6-dehydratase: gmd (KZP23_02835).
2. GDP-4-dehydro-6-deoxy-D-mannose => GDP-L-fucose. GDP-L-fucose + NADP+ <=> GDP-4-dehydro-6-deoxy-D-mannose + NADPH + H+ (R05692, EC 1.1.1.271). Catalysed by GDP-L-fucose synthase: KZP23_02845.

UDP-GlcA/GalA biosynthesis, UDP-Glc => UDP-GlcA => UDP-GalA (module M00999, complete in this genome)
1. UDP-glucose => UDP-glucuronate. UDP-glucose + H2O + 2 NAD+ <=> UDP-glucuronate + 2 NADH + 2 H+ (R00286, EC 1.1.1.22). Catalysed by UDPglucose 6-dehydrogenase: KZP23_02830, KZP23_21845.
2. UDP-glucuronate <=> UDP-D-galacturonate (R01385, EC 5.1.3.6). Catalysed by UDP-glucuronate 4-epimerase: KZP23_11690.

UDP-MurNAc biosynthesis, Fru-6P => UDP-MurNAc (module M00995, partly present)
1. D-Fructose 6-phosphate => D-Glucosamine 6-phosphate. L-Glutamine + D-Fructose 6-phosphate <=> L-Glutamate + D-Glucosamine 6-phosphate (R00768, EC 2.6.1.16). Catalysed by glutamine---fructose-6-phosphate transaminase (isomerizing): glmS (KZP23_05615), glmS (KZP23_21695).
2. D-Glucosamine 6-phosphate => alpha-D-Glucosamine 1-phosphate. Reaction R02060. No gene is listed for this step.
3. alpha-D-Glucosamine 1-phosphate => N-Acetyl-alpha-D-glucosamine 1-phosphate. Reaction R05332. No gene is listed for this step.
4. N-Acetyl-alpha-D-glucosamine 1-phosphate => UDP-N-acetyl-alpha-D-glucosamine. Reaction R00416. No gene is listed for this step.
5. UDP-N-acetyl-alpha-D-glucosamine => UDP-N-acetyl-3-(1-carboxyvinyl)-D-glucosamine. Phosphoenolpyruvate + UDP-N-acetyl-alpha-D-glucosamine <=> UDP-N-acetyl-3-(1-carboxyvinyl)-D-glucosamine + Orthophosphate (R00660, EC 2.5.1.7). Catalysed by UDP-N-acetylglucosamine 1-carboxyvinyltransferase: murA (KZP23_01370).
6. UDP-N-acetyl-3-(1-carboxyvinyl)-D-glucosamine => UDP-N-acetylmuramate. UDP-N-acetylmuramate + NAD+ <=> UDP-N-acetyl-3-(1-carboxyvinyl)-D-glucosamine + NADH + H+ (R03191, EC 1.3.1.98). Catalysed by UDP-N-acetylmuramate dehydrogenase: murB (KZP23_20160). Alternatively: UDP-N-acetylmuramate + NADP+ <=> UDP-N-acetyl-3-(1-carboxyvinyl)-D-glucosamine + NADPH + H+ (R03192, EC 1.3.1.98). Catalysed by UDP-N-acetylmuramate dehydrogenase: murB.

UDP-Glc biosynthesis, Glc => UDP-Glc (module M00549, partly present)
1. alpha-D-Glucose => alpha-D-Glucose 6-phosphate. ATP + alpha-D-Glucose <=> ADP + alpha-D-Glucose 6-phosphate (R01786, EC 2.7.1.2). Catalysed by glucokinase: KZP23_18625, KZP23_20855. Alternatively: Polyphosphate + alpha-D-Glucose <=> Polyphosphate + alpha-D-Glucose 6-phosphate (R02189, EC 2.7.1.63). Catalysed by polyphosphate glucokinase: KZP23_09780.
2. alpha-D-Glucose 6-phosphate => D-Glucose 1-phosphate. D-Glucose 1-phosphate <=> alpha-D-Glucose 6-phosphate (R00959, EC 5.4.2.2). Catalysed by phosphoglucomutase: KZP23_20135.
3. D-Glucose 1-phosphate => UDP-glucose. Reaction R00289. No gene is listed for this step.

Further reactions
  UDP-N-acetyl-2-amino-2-deoxy-D-glucuronate => UDP-2-acetamido-2-deoxy-alpha-D-ribo-hex-3-uluronate. UDP-N-acetyl-2-amino-2-deoxy-D-glucuronate + NAD+ <=> UDP-2-acetamido-2-deoxy-alpha-D-ribo-hex-3-uluronate + NADH + H+ (R10140, EC 1.1.1.335). Catalysed by UDP-N-acetyl-2-amino-2-deoxyglucuronate dehydrogenase: KZP23_19620.
  1,6-Anhydro-N-acetyl-beta-muramate => N-Acetylmuramic acid 6-phosphate. ATP + 1,6-Anhydro-N-acetyl-beta-muramate + H2O <=> ADP + N-Acetylmuramic acid 6-phosphate (R12755, EC 2.7.1.170). Catalysed by anhydro-N-acetylmuramic acid kinase: KZP23_05505.
  UDP-glucuronate => UDP-D-xylose. UDP-glucuronate <=> UDP-D-xylose + CO2 (R01384, EC 4.1.1.35). Catalysed by UDP-glucuronate decarboxylase: KZP23_20200.
  2,4-Diacetamido-2,4,6-trideoxy-D-mannopyranose => N,N'-Diacetyllegionaminate. 2,4-Diacetamido-2,4,6-trideoxy-D-mannopyranose + Phosphoenolpyruvate + H2O <=> N,N'-Diacetyllegionaminate + Orthophosphate (R10304, EC 2.5.1.101). Catalysed by N,N'-diacetyllegionaminate synthase: neuB (KZP23_21780).
  myo-Inositol => D-Glucuronate. myo-Inositol + Oxygen <=> D-Glucuronate + H2O (R01184, EC 1.13.99.1). Catalysed by inositol oxygenase: KZP23_16830.
  UDP-N-acetyl-alpha-D-glucosamine <=> UDP-N-acetyl-D-mannosamine (R00420, EC 5.1.3.14). Catalysed by UDP-N-acetylglucosamine 2-epimerase (non-hydrolysing): wecB (KZP23_05075).
  UDP-glucose <=> UDP-alpha-D-galactose (R00291, EC 5.1.3.2). Catalysed by UDP-glucose 4-epimerase: galE (KZP23_04435).
  GDP-mannose => GDP-D-mannuronate. GDP-mannose + H2O + 2 NAD+ <=> GDP-D-mannuronate + 2 NADH + 2 H+ (R00880, EC 1.1.1.132). Catalysed by GDP-mannose 6-dehydrogenase: KZP23_20245.
  alpha-D-Glucose 6-phosphate <=> D-Fructose 6-phosphate (R13199, EC 5.3.1.9). Catalysed by glucose-6-phosphate isomerase: pgi (KZP23_21320).

Modules complete in this genome
  CMP-KDO biosynthesis, ribulose-5P => CMP-KDO (M00063)
  UDP-Gal biosynthesis, Gal => UDP-Gal (M00554)
  dTDP-L-Rha biosynthesis, Glc-1P => dTDP-L-Rha (M00793)
  GDP-L-Fuc biosynthesis, GDP-Man => GDP-L-Fuc (M01016)
  UDP-GalNAcA biosynthesis, UDP-GlcNAc => UDP-GalNAcA (M01036)
  UDP-GlcA/GalA biosynthesis, UDP-Glc => UDP-GlcA => UDP-GalA (M00999)
  GDP-Man biosynthesis, Fru-6P => GDP-Man (M01000)
